SRR22360839_bin.5 (ParkinsonLab/Chicken_microbiome): NAD salvage pathway I (PNC VI cycle)
Organism: an organism or community that the file does not name
4 reactions and 2 genes.

1. deamido-NAD+:ammonia ligase (AMP-forming) (rxn00138_c0), EC 6.3.5.1
   ATP + NH3 + Deamido-NAD → AMP + 2 H+ + PPi + NAD  (cytosol)
   Genes: k141_75614_32884_30980

2. Deamido-NAD+:L-glutamine amido-ligase (AMP-forming) (rxn00190_c0), EC 6.3.5.1
   ATP + H2O + Deamido-NAD + L-Glutamine → AMP + 2 H+ + PPi + NAD + L-Glutamate  (cytosol)
   Genes: k141_75614_32884_30980

3. Nicotinate D-ribonucleotide:diphosphate phosphoribosyltransferase (rxn01265_c0), EC 6.3.4.21, 2.4.2.11
   PRPP + Niacin → PPi + Nicotinate ribonucleotide  (cytosol)
   Genes: k141_75614_34999_33566

4. nicotinic acid mononucleotide pyrophosphorylase (rxn08981_c0), EC 6.3.4.21, 2.4.2.11
   ATP + H2O + PRPP + Niacin → H+ + ADP + Phosphate + PPi + Nicotinate ribonucleotide  (cytosol)
   Genes: k141_75614_34999_33566

Genes: k141_75614_32884_30980, k141_75614_34999_33566